Valine, leucine and isoleucine degradation in an organism or community that the file does not name
Subsystem of NparisiiERTm3 (maureencarey/paradigm), a genome-scale metabolic model of an organism or community that the file does not name. It holds 3 reactions and 2 genes.
The model file names no subsystems; reactions are grouped by the subsystem or pathway that their identifiers have in BiGG, VMH, KEGG or MetaCyc, so a group may be only a fragment of its pathway.

reaction | equation | compartment | EC | gene rule | PMID
OIVD1r: 2-oxoisovalerate dehydrogenase (acylating; 4-methyl-2-oxopentaoate) | 4-Methyl-2-oxopentanoate + CoA + NAD+ => CO2 + Isovaleryl-CoA + NADH | cytosol | 1.2.1.25 | (NEQG_01316-t26_1-p1 and NEQG_01950-t26_1-p1) or NEQG_01316-t26_1-p1 or NEQG_01950-t26_1-p1 | -
OIVD2: 2-oxoisovalerate dehydrogenase (acylating; 3-methyl-2-oxobutanoate) | 3-Methyl-2-oxobutanoate + CoA + NAD+ => CO2 + Isobutyryl-CoA + NADH | cytosol | 1.2.1.25 | (NEQG_01316-t26_1-p1 and NEQG_01950-t26_1-p1) or NEQG_01316-t26_1-p1 or NEQG_01950-t26_1-p1 | -
OIVD3: 2-oxoisovalerate dehydrogenase (acylating; 3-methyl-2-oxopentanoate) | (S)-3-Methyl-2-oxopentanoate + CoA + NAD+ => 2-Methylbutanoyl-CoA + CO2 + NADH | cytosol | 1.2.1.25 | (NEQG_01316-t26_1-p1 and NEQG_01950-t26_1-p1) or NEQG_01316-t26_1-p1 or NEQG_01950-t26_1-p1 | -

Genes: NEQG_01316-t26_1-p1, NEQG_01950-t26_1-p1